One subsystem of Arnold2014_WT_cold_Loopless_Cyclic_Nmin (HAHerrmann/FluxSamplingCol0Fum2), a genome-scale metabolic model of Arabidopsis thaliana: 11 reactions and 29 genes.

1. RuBisCO, EC 4.1.1.39
   O2, oxygen + Ribulose 1,5-bisphosphate -> 2 H+, proton + 3-Phosphoglycerate + 2-Phosphoglycolate  (chloroplast)
   Genes: 8*(rbcL [ATCG00490]) and 8*(RBCS1B [AT5G38430] or RBCS2B [AT5G38420] or RBCS1A [AT1G67090] or RBCS3B [AT5G38410]) Closed in the default model.

2. PGCA phosphorylase, EC 3.1.3.18
   2-Phosphoglycolate + H2O, water -> Glycolate + Orthophosphate  (chloroplast)
   Genes: PGLP1 [AT5G36700] or AT5G36790 or PGLP2 [AT5G47760] Closed in the default model.

3. Catalase, EC 1.11.1.6
   2 Hydrogen peroxide -> 2 H2O, water + O2, oxygen  (peroxisome)
   Genes: 4*(CAT3 [AT1G20620] or CAT1 [AT1G20630] or CAT2 [AT4G35090]) Closed in the default model.

4. GCA oxidase, EC 1.1.3.15
   Glycolate + O2, oxygen -> Glyoxylate + Hydrogen peroxide  (peroxisome)
   Genes: GOX1 [AT3G14420] or GOX2 [AT3G14415] or HAOX2 [AT3G14150] or GOX3 [AT4G18360] Closed in the default model.

5. Mal dehydrogenase, EC 1.1.1.37
   Malate + Nicotinamide adenine dinucleotide <-> Nicotinamide adenine dinucleotide - reduced + Oxaloacetate + H+, proton  (peroxisome)
   Genes: PMDH1 [AT2G22780] or PMDH2 [AT5G09660]

6. GCEA dehydrogenase, EC 1.1.1.29
   Nicotinamide adenine dinucleotide - reduced + Hydroxypyruvate + H+, proton -> Nicotinamide adenine dinucleotide + Glycerate  (peroxisome)
   Genes: HPR [AT1G68010]

7. GCEA kinase, EC 2.7.1.31
   Adenosine triphosphate + Glycerate -> 3-Phosphoglycerate + Adenosine diphosphate + H+, proton  (chloroplast)
   Genes: AT1G80380 Closed in the default model.

8. Gly dehydrogenase, EC 1.4.4.2
   Glycine + H+, proton + Lipoylprotein -> Aminomethyldihydrolipoylprotein + CO2, carbon dioxide  (mitochondrion)
   Genes: 2*(GLDP1 [AT4G33010] or GLDP2 [AT2G26080])

9. Aminomethyltransferase, EC 2.1.2.10
   5,6,7,8-Tetrahydrofolate + Aminomethyldihydrolipoylprotein -> Ammonia + 5,10-Methylenetetrahydrofolate + Dihydrolipolprotein  (mitochondrion)
   Genes: AT1G11860

10. DHL dehydrogenase, EC 1.8.1.4
   Dihydrolipolprotein + Nicotinamide adenine dinucleotide -> Lipoylprotein + H+, proton + Nicotinamide adenine dinucleotide - reduced  (mitochondrion)
   Genes: 2*(mtLPD1 [AT1G48030] or mtLPD2 [AT3G17240])

11. Gly hydroxymethyltransferase, EC 2.1.2.1
   Glycine + 5,10-Methylenetetrahydrofolate + H2O, water <-> 5,6,7,8-Tetrahydrofolate + Serine  (mitochondrion)
   Genes: 4*(SHM1 [AT4G37930] or SHM2 [AT5G26780])

Subsystem: photorespiration